Transport [c, m] in Saccharomyces cerevisiae S288C
Subsystem of The Consensus Genome-Scale Metabolic Model of Yeast (hongzhonglu/digital_cell_course), a genome-scale metabolic model of Saccharomyces cerevisiae S288C. It holds 99 reactions and 21 genes.

1. 3-hexaprenyl-4,5-dihydroxybenzoate transport
   3-hexaprenyl-4,5-dihydroxybenzoic acid [cytoplasm] ⇌ 3-hexaprenyl-4,5-dihydroxybenzoic acid [mitochondrion]
   Evidence: PMID 11583838

2. ADP/ATP transporter
   ADP [cytoplasm] + ATP [mitochondrion] ⇌ ADP [mitochondrion] + ATP [cytoplasm]
   Genes: PET9 or AAC3 or AAC1
   Evidence: PMID 22672422, 7003152, 14998997

3. citrate transport
   citrate [cytoplasm] + phosphoenolpyruvate [mitochondrion] ⇌ citrate [mitochondrion] + phosphoenolpyruvate [cytoplasm]
   Genes: CTP1

4. coenzyme A transport
   CoA [cytoplasm] → CoA [mitochondrion]
   Genes: LEU5
   Evidence: PMID 11158296

5. D-lactate transport
   (R)-lactate [cytoplasm] + H+ [cytoplasm] → (R)-lactate [mitochondrion] + H+ [mitochondrion]
   Evidence: PMID 14871487

6. D-lactate/pyruvate antiport
   (R)-lactate [cytoplasm] + pyruvate [mitochondrion] ⇌ (R)-lactate [mitochondrion] + pyruvate [cytoplasm]
   Evidence: PMID 14871487

7. iron (II) transport
   iron(2+) [cytoplasm] → iron(2+) [mitochondrion]
   Genes: MRS3 or MRS4
   Evidence: PMID 9660806

8. isopentenyl diphosphate transport
   isopentenyl diphosphate [cytoplasm] ⇌ isopentenyl diphosphate [mitochondrion]
   Evidence: PMID 11583838

9. L-glutamate transport
   L-glutamate [cytoplasm] → L-glutamate [mitochondrion]
   Genes: AGC1
   Evidence: PMID 14622413

10. ornithine transport
   H+ [cytoplasm] + ornithine [mitochondrion] → H+ [mitochondrion] + ornithine [cytoplasm]
   Genes: ORT1
   Evidence: PMID 10428783

11. pentaprenyl diphosphate transport
   pentaprenyl diphosphate [cytoplasm] ⇌ pentaprenyl diphosphate [mitochondrion]
   Evidence: PMID 11583838

12. phosphate transport
   H+ [cytoplasm] + phosphate [cytoplasm] → H+ [mitochondrion] + phosphate [mitochondrion]
   Genes: PIC2 or MIR1

13. succinate-fumarate transport
   fumarate [mitochondrion] + succinate [cytoplasm] → fumarate [cytoplasm] + succinate [mitochondrion]
   Genes: SFC1
   Evidence: PMID 9395087

14. 2-dehydro-3-deoxy-D-arabino-heptonate7-phohsphate transport
   7-phospho-2-dehydro-3-deoxy-D-arabino-heptonic acid [cytoplasm] ⇌ 7-phospho-2-dehydro-3-deoxy-D-arabino-heptonic acid [mitochondrion]

15. 2-dehydropantoate transport
   2-dehydropantoate [cytoplasm] ⇌ 2-dehydropantoate [mitochondrion]

16. 2-isopropylmalate transport
   2-isopropylmalate [cytoplasm] ⇌ 2-isopropylmalate [mitochondrion]
   Genes: OAC1

17. 2-methyl-1-butanol transport
   2-methylbutanol [cytoplasm] ⇌ 2-methylbutanol [mitochondrion]

18. 2-methylbutanal transport
   2-methylbutanal [cytoplasm] ⇌ 2-methylbutanal [mitochondrion]

19. 2-methylpropanal transport
   isobutyraldehyde [cytoplasm] ⇌ isobutyraldehyde [mitochondrion]

20. 2-oxobutanoate transporter
   2-oxobutanoate [cytoplasm] ⇌ 2-oxobutanoate [mitochondrion]
   Genes: AQR1 or JEN1

21. 2-phenylethanol transport
   2-phenylethanol [mitochondrion] ⇌ 2-phenylethanol [cytoplasm]

22. 3-carboxy-4-methyl-2-oxopentanoate transport
   (2S)-2-isopropyl-3-oxosuccinate [cytoplasm] ⇌ (2S)-2-isopropyl-3-oxosuccinate [mitochondrion]

23. 3-methyl-2-oxopentanoate transport
   (S)-3-methyl-2-oxopentanoate [cytoplasm] ⇌ (S)-3-methyl-2-oxopentanoate [mitochondrion]

24. 3-methylbutanal transport
   3-methylbutanal [cytoplasm] ⇌ 3-methylbutanal [mitochondrion]
   Note: MetaNetX ID curated (PR #220)

25. 3-octaprenyl-4-hydroxybenzoate transport
   3-hexaprenyl-4-hydroxybenzoic acid [cytoplasm] ⇌ 3-hexaprenyl-4-hydroxybenzoic acid [mitochondrion]

26. 4-aminobenzoate transport
   4-aminobenzoate [cytoplasm] ⇌ 4-aminobenzoate [mitochondrion]

27. 4-aminobutanal transport
   4-aminobutanal [cytoplasm] ⇌ 4-aminobutanal [mitochondrion]

28. 4-aminobutyrate transport
   gamma-aminobutyrate [cytoplasm] ⇌ gamma-aminobutyrate [mitochondrion]

29. 4-hydroxy-2-oxoglutarate transport
   4-hydroxy-2-oxoglutarate [cytoplasm] ⇌ 4-hydroxy-2-oxoglutarate [mitochondrion]

30. 4-hydroxybenzoate transport
   4-hydroxybenzoate [cytoplasm] ⇌ 4-hydroxybenzoate [mitochondrion]

31. 5-aminolevulinate transport
   5-aminolevulinate [cytoplasm] ⇌ 5-aminolevulinate [mitochondrion]

32. acetaldehyde transport
   acetaldehyde [mitochondrion] ⇌ acetaldehyde [cytoplasm]

33. adenine transport
   adenine [cytoplasm] ⇌ adenine [mitochondrion]

34. CO2 transport
   CO2 [cytoplasm] ⇌ CO2 [mitochondrion]

35. D-erythrose 4-phosphate transport
   D-erythrose 4-phosphate [cytoplasm] ⇌ D-erythrose 4-phosphate [mitochondrion]

36. dhnpt transport
   7,8-dihydroneopterin [cytoplasm] ⇌ 7,8-dihydroneopterin [mitochondrion]

37. dihydrofolate transport
   dihydrofolic acid [cytoplasm] ⇌ dihydrofolic acid [mitochondrion]

38. dihydropteroate transport
   7,8-dihydropteroate [cytoplasm] ⇌ 7,8-dihydropteroate [mitochondrion]
   Note: MetaNetX ID curated (PR #220)

39. dihydroxyacetone phosphate transport
   dihydroxyacetone phosphate [mitochondrion] ⇌ dihydroxyacetone phosphate [cytoplasm]
   Evidence: PMID 22672422

40. ethanol transport, mitochondrial
   ethanol [cytoplasm] ⇌ ethanol [mitochondrion]

41. farnesyl diphosphate transport
   farnesyl diphosphate [cytoplasm] ⇌ farnesyl diphosphate [mitochondrion]

42. formate transport
   formate [mitochondrion] → formate [cytoplasm]

43. glycerol-3-phosphate shuttle
   glycerol 3-phosphate [cytoplasm] ⇌ glycerol 3-phosphate [mitochondrion]
   Evidence: PMID 22672422

44. glycine transport
   L-glycine [cytoplasm] ⇌ L-glycine [mitochondrion]
   Genes: YMC1

45. glycoaldehyde transport
   glycolaldehyde [cytoplasm] ⇌ glycolaldehyde [mitochondrion]

46. guanine transport
   guanine [cytoplasm] ⇌ guanine [mitochondrion]

47. guanosine transport
   guanosine [cytoplasm] → guanosine [mitochondrion]

48. hydroxymethylglutaryl-CoA transport
   3-hydroxy-3-methylglutaryl-CoA [cytoplasm] ⇌ 3-hydroxy-3-methylglutaryl-CoA [mitochondrion]

49. indole-3-acetaldehyde transport
   indol-3-ylacetaldehyde [cytoplasm] ⇌ indol-3-ylacetaldehyde [mitochondrion]

50. indole-3-acetate transport
   indole-3-acetate [cytoplasm] ⇌ indole-3-acetate [mitochondrion]

51. isoamyl alcohol transport
   isoamylol [cytoplasm] ⇌ isoamylol [mitochondrion]

52. isobutyl alcohol transport
   isobutanol [cytoplasm] ⇌ isobutanol [mitochondrion]

53. L-alanine transport
   L-alanine [mitochondrion] → L-alanine [cytoplasm]

54. L-erythro-4-hydroxyglutamate transport
   erythro-4-hydroxy-L-glutamic acid [cytoplasm] ⇌ erythro-4-hydroxy-L-glutamic acid [mitochondrion]

55. L-isoleucine transport
   L-isoleucine [mitochondrion] → L-isoleucine [cytoplasm]

56. L-proline transport
   L-proline [cytoplasm] ⇌ L-proline [mitochondrion]

57. NH3 transport
   ammonium [cytoplasm] ⇌ ammonium [mitochondrion]

58. O2 transport
   oxygen [cytoplasm] ⇌ oxygen [mitochondrion]

59. panthetheine 4'-phosphate transport
   pantetheine 4'-phosphate [cytoplasm] ⇌ pantetheine 4'-phosphate [mitochondrion]

60. phenylacetaldehyde transport
   phenylacetaldehyde [cytoplasm] ⇌ phenylacetaldehyde [mitochondrion]

61. phenylalanine transport
   L-phenylalanine [cytoplasm] → L-phenylalanine [mitochondrion]

62. protoporphyrinogen IX transport
   protoporphyrinogen [cytoplasm] ⇌ protoporphyrinogen [mitochondrion]

63. PRPP transport
   PRPP [cytoplasm] ⇌ PRPP [mitochondrion]

64. pyrophosphate transport
   diphosphate [cytoplasm] ⇌ diphosphate [mitochondrion]

65. quinolinate transport
   quinolinate [cytoplasm] ⇌ quinolinate [mitochondrion]

66. riboflavin transport
   riboflavin [cytoplasm] → riboflavin [mitochondrion]

67. S-adenosyl-L-homocysteine transport
   S-adenosyl-L-homocysteine [cytoplasm] ⇌ S-adenosyl-L-homocysteine [mitochondrion]

68. serine transport
   L-serine [cytoplasm] ⇌ L-serine [mitochondrion]
   Genes: GNP1

69. tryptophan transport
   L-tryptophan [cytoplasm] → L-tryptophan [mitochondrion]

70. tryptophol transport
   tryptophol [cytoplasm] ⇌ tryptophol [mitochondrion]

71. tyrosine transport
   L-tyrosine [cytoplasm] → L-tyrosine [mitochondrion]

72. valine transport
   L-valine [cytoplasm] ⇌ L-valine [mitochondrion]

73. water diffusion
   H2O [cytoplasm] ⇌ H2O [mitochondrion]

74. proton leak
   H+ [cytoplasm] → H+ [mitochondrion]
   Evidence: PMID 22672422

75. heme a transport
   heme a [mitochondrion] ⇌ heme a [cytoplasm]

76. Magnesium transporter MRS2, mitochondrial (RNA-splicing protein MRS2)
   Mg(2+) [cytoplasm] ⇌ Mg(2+) [mitochondrion]
   Genes: MRS2 or MFM1
   Note: added after new annotation (PR #142)

77. N-acetyl-L-glutamate transport
   N-acetyl-L-glutamate [cytoplasm] ⇌ N-acetyl-L-glutamate [mitochondrion]
   Note: added after the Biolog update (PR #149); N-acetyl-L-glutamate_N Source

78. nicotinate transport
   H+ [cytoplasm] + nicotinate [cytoplasm] ⇌ H+ [mitochondrion] + nicotinate [mitochondrion]
   Note: added after Gapfilling (PR #185); seed:rxn12806; unknown transporter

79. propionyl-CoA transport
   ATP [cytoplasm] + H2O [cytoplasm] + propionyl-CoA [cytoplasm] → ADP [mitochondrion] + H+ [mitochondrion] + phosphate [mitochondrion] + propionyl-CoA [mitochondrion]
   Note: added after Gapfilling (PR #185); unknown transporter

80. oleate transport
   oleate [cytoplasm] ⇌ oleate [mitochondrion]
   Note: added after Gapfilling (PR #185); rhea:33655; unknown transporter

81. L-glutamine transport
   L-glutamine [cytoplasm] ⇌ L-glutamine [mitochondrion]
   Note: added after Gapfilling (PR #185); seed:rxn08625; unknown transporter

82. O-acetyl-L-serine transport
   O-acetyl-L-serine [cytoplasm] ⇌ O-acetyl-L-serine [mitochondrion]
   Note: added after Gapfilling (PR #185); rhea:29659;unknown transporter

83. hydrogen sulfide transport
   hydrogen sulfide [cytoplasm] ⇌ hydrogen sulfide [mitochondrion]
   Note: added after Gapfilling (PR #185); seed:rxn08689; unknown transporter

84. L-cysteinylglycine transport
   H+ [cytoplasm] + L-cysteinylglycine [cytoplasm] ⇌ H+ [mitochondrion] + L-cysteinylglycine [mitochondrion]
   Note: added after Gapfilling (PR #185); seed:rxn05529; unknown transporter

85. thiosulfate transport
   thiosulfate [cytoplasm] ⇌ thiosulfate [mitochondrion]
   Note: added after Gapfilling (PR #185); rhea:32807; unknown transporter

86. sulphite transport
   sulphite [cytoplasm] ⇌ sulphite [mitochondrion]
   Note: added after Gapfilling (PR #185); seed:rxn09260; unknown transporter

87. ethyl hexanoate transport, mitochondrial
   ethyl hexanoate [mitochondrion] ⇌ ethyl hexanoate [cytoplasm]
   Note: added for FA ester pathways (PR #190)

88. ethyl octanoate transport, mitochondrial
   ethyl octanoate [mitochondrion] ⇌ ethyl octanoate [cytoplasm]
   Note: added for FA ester pathways (PR #190)

89. ethyl butanoate transport, mitochondrial
   ethyl butanoate [mitochondrion] ⇌ ethyl butanoate [cytoplasm]
   Note: added for FA ester pathways (PR #190)

90. hexyl acetate transport, mitochondrial
   hexyl acetate [mitochondrion] → hexyl acetate [cytoplasm]
   Note: added for FA ester pathways (PR #190)

91. ethyl decanoate transport, mitochondrial
   ethyl decanoate [mitochondrion] → ethyl decanoate [cytoplasm]
   Note: added for FA ester pathways (PR #190)

92. ethyl acetate transport, mitochondrial
   ethyl acetate [mitochondrion] → ethyl acetate [cytoplasm]
   Note: added for FA ester pathways (PR #190)

93. 1-propyl alcohol transport, mitochondrial
   propanol [mitochondrion] ⇌ propanol [cytoplasm]
   Note: added for FA ester pathways (PR #190)

94. methionol transport, mitochondrial
   methionol [mitochondrion] ⇌ methionol [cytoplasm]
   Note: added for FA ester pathways (PR #190)

95. tyrosol transport, mitochondrial
   tyrosol [mitochondrion] ⇌ tyrosol [cytoplasm]
   Note: added for FA ester pathways (PR #190)

96. ethyl propionate transport, mitochondrial
   ethyl propionate [mitochondrion] ⇌ ethyl propionate [cytoplasm]
   Note: added for FA ester pathways (PR #190)

97. polyphosphate transport, c-m
   H+ [cytoplasm] + polyphosphate [cytoplasm] ⇌ H+ [mitochondrion] + polyphosphate [mitochondrion]
   Note: Volatile esters and polyphosphate curation (PR #337)

98. 2-oxoadipate and 2-oxoglutarate transport
   2-oxoadipic acid [mitochondrion] + 2-oxoglutarate [cytoplasm] ⇌ 2-oxoadipic acid [cytoplasm] + 2-oxoglutarate [mitochondrion]
   Genes: ODC2 or ODC1
   Evidence: PMID 16844075, 11013234

99. oxoglutarate/malate exchange
   (S)-malate [cytoplasm] + 2-oxoglutarate [mitochondrion] → (S)-malate [mitochondrion] + 2-oxoglutarate [cytoplasm]
   Genes: ODC2 or ODC1
   Evidence: PMID 16844075